A KEGG organism pathway
Organism: Thiomicrospira microaerophila (Prokaryotes > Bacteria > other Gammaproteobacteria > Thiomicrospira)
Derived from the reference map by orthology, which does not show that the pathway is active here.

Reaction sequence 1:
1) Pyruvate => (S)-2-Acetolactate. (S)-2-Acetolactate + CO2 <=> 2 Pyruvate (R00226, EC 2.2.1.6). Catalysed by acetolactate synthase I/II/III large subunit: JX580_07545, JX580_09030, JX580_11640; acetolactate synthase I/III small subunit: ilvN (JX580_09035).
2) (S)-2-Acetolactate <=> 3-Hydroxy-3-methyl-2-oxobutanoic acid (R05071, EC 1.1.1.86). Catalysed by ketol-acid reductoisomerase: ilvC (JX580_09040).
3) 3-Hydroxy-3-methyl-2-oxobutanoic acid => (R)-2,3-Dihydroxy-3-methylbutanoate. (R)-2,3-Dihydroxy-3-methylbutanoate + NADP+ <=> 3-Hydroxy-3-methyl-2-oxobutanoic acid + NADPH + H+ (R04440, EC 1.1.1.86). Catalysed by ketol-acid reductoisomerase: ilvC.
Alternative to steps 2-3: (S)-2-Acetolactate => (R)-2,3-Dihydroxy-3-methylbutanoate. (R)-2,3-Dihydroxy-3-methylbutanoate + NADP+ <=> (S)-2-Acetolactate + NADPH + H+ (R04439, EC 1.1.1.86). Catalysed by ketol-acid reductoisomerase: ilvC.
4) (R)-2,3-Dihydroxy-3-methylbutanoate => 3-Methyl-2-oxobutanoic acid. (R)-2,3-Dihydroxy-3-methylbutanoate <=> 3-Methyl-2-oxobutanoic acid + H2O (R04441, EC 4.2.1.9). Catalysed by dihydroxy-acid dehydratase: ilvD (JX580_09185).
5) 3-Methyl-2-oxobutanoic acid <=> L-Valine. L-Valine + 2-Oxoglutarate <=> 3-Methyl-2-oxobutanoic acid + L-Glutamate (R01214, EC 2.6.1.42). Catalysed by branched-chain amino acid aminotransferase: JX580_01975.
6) New starting compound: 2-Oxobutanoate => (S)-2-Aceto-2-hydroxybutanoate. Pyruvate + 2-Oxobutanoate <=> (S)-2-Aceto-2-hydroxybutanoate + CO2 (R08648, EC 2.2.1.6). Catalysed by acetolactate synthase I/II/III large subunit: JX580_07545, JX580_09030, JX580_11640; acetolactate synthase I/III small subunit: ilvN.
7) (S)-2-Aceto-2-hydroxybutanoate <=> (R)-3-Hydroxy-3-methyl-2-oxopentanoate (R05069, EC 1.1.1.86). Catalysed by ketol-acid reductoisomerase: ilvC.
8) (R)-3-Hydroxy-3-methyl-2-oxopentanoate => (R)-2,3-Dihydroxy-3-methylpentanoate. (R)-2,3-Dihydroxy-3-methylpentanoate + NADP+ <=> (R)-3-Hydroxy-3-methyl-2-oxopentanoate + NADPH + H+ (R05068, EC 1.1.1.86). Catalysed by ketol-acid reductoisomerase: ilvC.
9) (R)-2,3-Dihydroxy-3-methylpentanoate => (S)-3-Methyl-2-oxopentanoic acid. (R)-2,3-Dihydroxy-3-methylpentanoate <=> (S)-3-Methyl-2-oxopentanoic acid + H2O (R05070, EC 4.2.1.9). Catalysed by dihydroxy-acid dehydratase: ilvD.
10) (S)-3-Methyl-2-oxopentanoic acid <=> L-Isoleucine. L-Isoleucine + 2-Oxoglutarate <=> (S)-3-Methyl-2-oxopentanoic acid + L-Glutamate (R02199, EC 2.6.1.42). Catalysed by branched-chain amino acid aminotransferase: JX580_01975.

Reaction sequence 2:
1) L-Aspartate => 4-Phospho-L-aspartate. ATP + L-Aspartate <=> ADP + 4-Phospho-L-aspartate (R00480, EC 2.7.2.4). Catalysed by aspartate kinase: JX580_07760.
2) 4-Phospho-L-aspartate => L-Aspartate 4-semialdehyde. L-Aspartate 4-semialdehyde + Orthophosphate + NADP+ <=> 4-Phospho-L-aspartate + NADPH + H+ (R02291, EC 1.2.1.11). Catalysed by aspartate-semialdehyde dehydrogenase: JX580_02815.
3) L-Aspartate 4-semialdehyde => (2S,4S)-4-Hydroxy-2,3,4,5-tetrahydrodipicolinate. L-Aspartate 4-semialdehyde + Pyruvate <=> (2S,4S)-4-Hydroxy-2,3,4,5-tetrahydrodipicolinate + H2O (R10147, EC 4.3.3.7). Catalysed by 4-hydroxy-tetrahydrodipicolinate synthase: JX580_04735.
4) (2S,4S)-4-Hydroxy-2,3,4,5-tetrahydrodipicolinate => 2,3,4,5-Tetrahydrodipicolinate. 2,3,4,5-Tetrahydrodipicolinate + NAD+ + H2O <=> (2S,4S)-4-Hydroxy-2,3,4,5-tetrahydrodipicolinate + NADH + H+ (R04198, EC 1.17.1.8). Catalysed by 4-hydroxy-tetrahydrodipicolinate reductase: dapB (JX580_06440). Alternatively: 2,3,4,5-Tetrahydrodipicolinate + NADP+ + H2O <=> (2S,4S)-4-Hydroxy-2,3,4,5-tetrahydrodipicolinate + NADPH + H+ (R04199, EC 1.17.1.8). Catalysed by 4-hydroxy-tetrahydrodipicolinate reductase: dapB.
5) 2,3,4,5-Tetrahydrodipicolinate => N-Succinyl-2-L-amino-6-oxoheptanedioate. Succinyl-CoA + 2,3,4,5-Tetrahydrodipicolinate + H2O <=> CoA + N-Succinyl-2-L-amino-6-oxoheptanedioate (R04365, EC 2.3.1.117). Catalysed by 2,3,4,5-tetrahydropyridine-2,6-dicarboxylate N-succinyltransferase: dapD (JX580_06720).
6) N-Succinyl-2-L-amino-6-oxoheptanedioate => N-Succinyl-LL-2,6-diaminoheptanedioate. N-Succinyl-LL-2,6-diaminoheptanedioate + 2-Oxoglutarate <=> N-Succinyl-2-L-amino-6-oxoheptanedioate + L-Glutamate (R04475, EC 2.6.1.17). Catalysed by acetylornithine/N-succinyldiaminopimelate aminotransferase: JX580_01970.
7) N-Succinyl-LL-2,6-diaminoheptanedioate => LL-2,6-Diaminoheptanedioate. N-Succinyl-LL-2,6-diaminoheptanedioate + H2O <=> Succinate + LL-2,6-Diaminoheptanedioate (R02734, EC 3.5.1.18). Catalysed by succinyl-diaminopimelate desuccinylase: dapE (JX580_06730).
8) LL-2,6-Diaminoheptanedioate <=> meso-2,6-Diaminoheptanedioate (R02735, EC 5.1.1.7). Catalysed by diaminopimelate epimerase: dapF (JX580_02565).
9) meso-2,6-Diaminoheptanedioate => L-Lysine. meso-2,6-Diaminoheptanedioate <=> L-Lysine + CO2 (R00451, EC 4.1.1.20). Catalysed by diaminopimelate decarboxylase: lysA (JX580_09975).

Reaction sequence 3:
1) 5-Phospho-alpha-D-ribose 1-diphosphate => 1-(5-Phospho-D-ribosyl)-ATP. 1-(5-Phospho-D-ribosyl)-ATP + Diphosphate <=> ATP + 5-Phospho-alpha-D-ribose 1-diphosphate (R01071, EC 2.4.2.17). Catalysed by ATP phosphoribosyltransferase: JX580_03310; ATP phosphoribosyltransferase regulatory subunit: JX580_08230.
2) 1-(5-Phospho-D-ribosyl)-ATP => Phosphoribosyl-AMP. 1-(5-Phospho-D-ribosyl)-ATP + H2O <=> Phosphoribosyl-AMP + Diphosphate (R04035, EC 3.6.1.31). Catalysed by phosphoribosyl-ATP pyrophosphohydrolase: JX580_10440.
3) Phosphoribosyl-AMP => 5-(5-Phospho-D-ribosylaminoformimino)-1-(5-phosphoribosyl)-imidazole-4-carboxamide. Phosphoribosyl-AMP + H2O <=> 5-(5-Phospho-D-ribosylaminoformimino)-1-(5-phosphoribosyl)-imidazole-4-carboxamide (R04037, EC 3.5.4.19). Catalysed by phosphoribosyl-AMP cyclohydrolase: hisI (JX580_00780).
4) 5-(5-Phospho-D-ribosylaminoformimino)-1-(5-phosphoribosyl)-imidazole-4-carboxamide <=> N-(5'-Phospho-D-1'-ribulosylformimino)-5-amino-1-(5''-phospho-D-ribosyl)-4-imidazolecarboxamide (R04640, EC 5.3.1.16). Catalysed by phosphoribosylformimino-5-aminoimidazole carboxamide ribotide isomerase: hisA (JX580_10430).
5) N-(5'-Phospho-D-1'-ribulosylformimino)-5-amino-1-(5''-phospho-D-ribosyl)-4-imidazolecarboxamide => D-erythro-1-(Imidazol-4-yl)glycerol 3-phosphate. N-(5'-Phospho-D-1'-ribulosylformimino)-5-amino-1-(5''-phospho-D-ribosyl)-4-imidazolecarboxamide + L-Glutamine <=> D-erythro-1-(Imidazol-4-yl)glycerol 3-phosphate + 1-(5'-Phosphoribosyl)-5-amino-4-imidazolecarboxamide + L-Glutamate (R04558, EC 4.3.2.10). Catalysed by imidazole glycerol-phosphate synthase subunit HisF: hisF (JX580_10435); imidazole glycerol-phosphate synthase subunit HisH: hisH (JX580_10425).
6) D-erythro-1-(Imidazol-4-yl)glycerol 3-phosphate => 3-(Imidazol-4-yl)-2-oxopropyl phosphate. D-erythro-1-(Imidazol-4-yl)glycerol 3-phosphate <=> 3-(Imidazol-4-yl)-2-oxopropyl phosphate + H2O (R03457, EC 4.2.1.19). Catalysed by imidazoleglycerol-phosphate dehydratase: hisB (JX580_10420).
7) 3-(Imidazol-4-yl)-2-oxopropyl phosphate => L-Histidinol phosphate. L-Histidinol phosphate + 2-Oxoglutarate <=> 3-(Imidazol-4-yl)-2-oxopropyl phosphate + L-Glutamate (R03243, EC 2.6.1.9). Catalysed by histidinol-phosphate aminotransferase: JX580_03320, JX580_04265.
8) L-Histidinol phosphate => L-Histidinol. L-Histidinol phosphate + H2O <=> L-Histidinol + Orthophosphate (R03013, EC 3.1.3.15). Catalysed by histidinol-phosphatase: JX580_07090.
9) L-Histidinol => L-Histidinal. L-Histidinol + NAD+ <=> L-Histidinal + NADH + H+ (R03012, EC 1.1.1.23). Catalysed by histidinol dehydrogenase: hisD (JX580_03315).
10) L-Histidinal => L-Histidine. L-Histidinal + H2O + NAD+ <=> L-Histidine + NADH + H+ (R01163, EC 1.1.1.23). Catalysed by histidinol dehydrogenase: hisD.

Reaction sequence 4:
1) Phosphoenolpyruvate + D-Erythrose 4-phosphate => 2-Dehydro-3-deoxy-D-arabino-heptonate 7-phosphate. Phosphoenolpyruvate + D-Erythrose 4-phosphate + H2O <=> 2-Dehydro-3-deoxy-D-arabino-heptonate 7-phosphate + Orthophosphate (R01826, EC 2.5.1.54). Catalysed by 3-deoxy-7-phosphoheptulonate synthase: JX580_07220.
2) 2-Dehydro-3-deoxy-D-arabino-heptonate 7-phosphate => 3-Dehydroquinate. 2-Dehydro-3-deoxy-D-arabino-heptonate 7-phosphate <=> 3-Dehydroquinate + Orthophosphate (R03083, EC 4.2.3.4). Catalysed by 3-dehydroquinate synthase: aroB (JX580_10515).
3) 3-Dehydroquinate => 3-Dehydroshikimate. 3-Dehydroquinate <=> 3-Dehydroshikimate + H2O (R03084, EC 4.2.1.10). Catalysed by 3-dehydroquinate dehydratase II: aroQ (JX580_05485).
4) 3-Dehydroshikimate => Shikimate. Shikimate + NADP+ <=> 3-Dehydroshikimate + NADPH + H+ (R02413, EC 1.1.1.25). Catalysed by shikimate dehydrogenase: aroE (JX580_10675).
5) Shikimate => Shikimate 3-phosphate. ATP + Shikimate <=> ADP + Shikimate 3-phosphate (R02412, EC 2.7.1.71). Catalysed by shikimate kinase: aroK (JX580_10520).
6) Shikimate 3-phosphate => 5-O-(1-Carboxyvinyl)-3-phosphoshikimate. Phosphoenolpyruvate + Shikimate 3-phosphate <=> Orthophosphate + 5-O-(1-Carboxyvinyl)-3-phosphoshikimate (R03460, EC 2.5.1.19). Catalysed by cyclohexadieny/prephenate dehydrogenase / 3-phosphoshikimate 1-carboxyvinyltransferase: aroA (JX580_04275).
7) 5-O-(1-Carboxyvinyl)-3-phosphoshikimate => Chorismate. 5-O-(1-Carboxyvinyl)-3-phosphoshikimate <=> Chorismate + Orthophosphate (R01714, EC 4.2.3.5). Catalysed by chorismate synthase: aroC (JX580_03430).

Reaction sequence 5:
1) Chorismate => Anthranilate. Chorismate + Ammonia <=> Anthranilate + Pyruvate + H2O (R00985, EC 4.1.3.27). Catalysed by anthranilate synthase component I: JX580_10255; anthranilate synthase component II: JX580_10250. Alternatively: Chorismate + L-Glutamine <=> Anthranilate + Pyruvate + L-Glutamate (R00986, EC 4.1.3.27). Catalysed by anthranilate synthase component I: JX580_10255; anthranilate synthase component II: JX580_10250.
2) Anthranilate => N-(5-Phospho-D-ribosyl)anthranilate. N-(5-Phospho-D-ribosyl)anthranilate + Diphosphate <=> Anthranilate + 5-Phospho-alpha-D-ribose 1-diphosphate (R01073, EC 2.4.2.18). Catalysed by anthranilate phosphoribosyltransferase: trpD (JX580_10245).
3) N-(5-Phospho-D-ribosyl)anthranilate <=> 1-(2-Carboxyphenylamino)-1-deoxy-D-ribulose 5-phosphate (R03509, EC 5.3.1.24). Catalysed by phosphoribosylanthranilate isomerase: JX580_02825.
4) 1-(2-Carboxyphenylamino)-1-deoxy-D-ribulose 5-phosphate => Indoleglycerol phosphate. 1-(2-Carboxyphenylamino)-1-deoxy-D-ribulose 5-phosphate <=> Indoleglycerol phosphate + CO2 + H2O (R03508, EC 4.1.1.48). Catalysed by indole-3-glycerol phosphate synthase: trpC (JX580_10240).
5) Indoleglycerol phosphate => L-Tryptophan. L-Serine + Indoleglycerol phosphate <=> L-Tryptophan + D-Glyceraldehyde 3-phosphate + H2O (R02722, EC 4.2.1.20). Catalysed by tryptophan synthase alpha chain: JX580_02835; tryptophan synthase beta chain: trpB (JX580_02830), trpB (JX580_09605).

Reaction sequence 6:
1) Glycerone phosphate <=> D-Glyceraldehyde 3-phosphate. D-Glyceraldehyde 3-phosphate <=> Glycerone phosphate (R01015, EC 5.3.1.1). Catalysed by triosephosphate isomerase (TIM): JX580_02890.
2) D-Glyceraldehyde 3-phosphate <=> 3-Phospho-D-glyceroyl phosphate. D-Glyceraldehyde 3-phosphate + Orthophosphate + NAD+ <=> 3-Phospho-D-glyceroyl phosphate + NADH + H+ (R01061, EC 1.2.1.12). Catalysed by glyceraldehyde 3-phosphate dehydrogenase (phosphorylating): gap (JX580_00670).
3) 3-Phospho-D-glyceroyl phosphate <=> 3-Phospho-D-glycerate. ATP + 3-Phospho-D-glycerate <=> ADP + 3-Phospho-D-glyceroyl phosphate (R01512, EC 2.7.2.3). Catalysed by phosphoglycerate kinase: JX580_00675.
4) 3-Phospho-D-glycerate <=> 2-Phospho-D-glycerate. 2-Phospho-D-glycerate <=> 3-Phospho-D-glycerate (R01518, EC 5.4.2.12). Catalysed by 2,3-bisphosphoglycerate-independent phosphoglycerate mutase: JX580_01085.
5) 2-Phospho-D-glycerate <=> Phosphoenolpyruvate. 2-Phospho-D-glycerate <=> Phosphoenolpyruvate + H2O (R00658, EC 4.2.1.11). Catalysed by enolase 1/2/3: eno (JX580_05835).
6) Phosphoenolpyruvate => Pyruvate. ATP + Pyruvate <=> ADP + Phosphoenolpyruvate (R00200, EC 2.7.1.40). Catalysed by pyruvate kinase: pyk (JX580_00680), JX580_04420.

Reaction sequence 7:
1) L-Aspartate => 4-Phospho-L-aspartate. Reaction R00480 (JX580_07760), as in step 1 of reaction sequence 2.
2) 4-Phospho-L-aspartate => L-Aspartate 4-semialdehyde. Reaction R02291 (JX580_02815), as in step 2 of reaction sequence 2.
3) L-Aspartate 4-semialdehyde => L-Homoserine. L-Homoserine + NAD+ <=> L-Aspartate 4-semialdehyde + NADH + H+ (R01773, EC 1.1.1.3). Catalysed by homoserine dehydrogenase: JX580_06260. Alternatively: L-Homoserine + NADP+ <=> L-Aspartate 4-semialdehyde + NADPH + H+ (R01775, EC 1.1.1.3). Catalysed by homoserine dehydrogenase: JX580_06260.
4) L-Homoserine => O-Phospho-L-homoserine. ATP + L-Homoserine <=> ADP + O-Phospho-L-homoserine (R01771, EC 2.7.1.39). Catalysed by homoserine kinase type II: JX580_10655.
5) O-Phospho-L-homoserine => L-Threonine. O-Phospho-L-homoserine + H2O <=> L-Threonine + Orthophosphate (R01466, EC 4.2.3.1). Catalysed by threonine synthase: JX580_06245.

Reaction sequence 8:
1) L-Glutamate => N-Acetyl-L-glutamate. Acetyl-CoA + L-Glutamate <=> CoA + N-Acetyl-L-glutamate (R00259, EC 2.3.1.1). Catalysed by glutamate N-acetyltransferase / amino-acid N-acetyltransferase: argJ (JX580_01505); amino-acid N-acetyltransferase: argA (JX580_09190).
2) N-Acetyl-L-glutamate => N-Acetyl-L-glutamate 5-phosphate. ATP + N-Acetyl-L-glutamate <=> ADP + N-Acetyl-L-glutamate 5-phosphate (R02649, EC 2.7.2.8). Catalysed by acetylglutamate kinase: argB (JX580_01040).
3) N-Acetyl-L-glutamate 5-phosphate => N-Acetyl-L-glutamate 5-semialdehyde. N-Acetyl-L-glutamate 5-semialdehyde + Orthophosphate + NADP+ <=> N-Acetyl-L-glutamate 5-phosphate + NADPH + H+ (R03443, EC 1.2.1.38). Catalysed by N-acetyl-gamma-glutamyl-phosphate reductase: JX580_01245.
4) N-Acetyl-L-glutamate 5-semialdehyde => N-Acetylornithine. N-Acetylornithine + 2-Oxoglutarate <=> N-Acetyl-L-glutamate 5-semialdehyde + L-Glutamate (R02283, EC 2.6.1.11). Catalysed by acetylornithine/N-succinyldiaminopimelate aminotransferase: JX580_01970.
5) N-Acetylornithine => L-Ornithine. N-Acetylornithine + L-Glutamate <=> L-Ornithine + N-Acetyl-L-glutamate (R02282, EC 2.3.1.35). Catalysed by glutamate N-acetyltransferase / amino-acid N-acetyltransferase: argJ.

Reaction sequence 9:
1) Oxaloacetate + Acetyl-CoA => Citrate. Citrate + CoA <=> Acetyl-CoA + H2O + Oxaloacetate (R00351, EC 2.3.3.5). Catalysed by 2-methylcitrate synthase: JX580_01255.
2) Citrate => Isocitrate. Citrate <=> cis-Aconitate + H2O (R01325, EC 4.2.1.3). Catalysed by aconitate hydratase 2 / 2-methylisocitrate dehydratase: acnB (JX580_06890). Then: Isocitrate <=> cis-Aconitate + H2O (R01900, EC 4.2.1.3). Catalysed by aconitate hydratase 2 / 2-methylisocitrate dehydratase: acnB. Alternatively: Citrate <=> Isocitrate (R01324, EC 4.2.1.3). Catalysed by aconitate hydratase 2 / 2-methylisocitrate dehydratase: acnB.
3) Isocitrate => 2-Oxoglutarate. Isocitrate + NADP+ <=> Oxalosuccinate + NADPH + H+ (R01899, EC 1.1.1.42). Catalysed by isocitrate dehydrogenase: JX580_10640. Then: Oxalosuccinate <=> 2-Oxoglutarate + CO2 (R00268, EC 1.1.1.42). Catalysed by isocitrate dehydrogenase: JX580_10640. Alternatively: Isocitrate + NADP+ <=> 2-Oxoglutarate + CO2 + NADPH + H+ (R00267, EC 1.1.1.42). Catalysed by isocitrate dehydrogenase: JX580_10640.

Reaction sequence 10:
1) L-Glutamate => L-Glutamyl 5-phosphate. ATP + L-Glutamate <=> ADP + L-Glutamyl 5-phosphate (R00239, EC 2.7.2.11). Catalysed by glutamate 5-kinase: JX580_09340.
2) L-Glutamyl 5-phosphate => L-Glutamate 5-semialdehyde. L-Glutamate 5-semialdehyde + Orthophosphate + NADP+ <=> L-Glutamyl 5-phosphate + NADPH + H+ (R03313, EC 1.2.1.41). Catalysed by glutamate-5-semialdehyde dehydrogenase: JX580_04660.
3) L-Glutamate 5-semialdehyde => (S)-1-Pyrroline-5-carboxylate. L-Glutamate 5-semialdehyde <=> (S)-1-Pyrroline-5-carboxylate + H2O (R03314). Non-enzymatic.
4) (S)-1-Pyrroline-5-carboxylate => L-Proline. L-Proline + NADP+ <=> (S)-1-Pyrroline-5-carboxylate + NADPH + H+ (R01251, EC 1.5.1.2). Catalysed by pyrroline-5-carboxylate reductase: JX580_08600.

Reaction sequence 11:
1) Carbamoyl phosphate + L-Ornithine => L-Citrulline. Carbamoyl phosphate + L-Ornithine <=> Orthophosphate + L-Citrulline (R01398, EC 2.1.3.3). Catalysed by ornithine carbamoyltransferase: argF (JX580_01965).
2) L-Citrulline + L-Aspartate => N-(L-Arginino)succinate. ATP + L-Citrulline + L-Aspartate <=> AMP + Diphosphate + N-(L-Arginino)succinate (R01954, EC 6.3.4.5). Catalysed by argininosuccinate synthase: JX580_05275.
3) N-(L-Arginino)succinate => L-Arginine + Fumarate. N-(L-Arginino)succinate <=> Fumarate + L-Arginine (R01086, EC 4.3.2.1). Catalysed by argininosuccinate lyase: argH (JX580_11740).

Reaction sequence 12 (genes listed for only part of it):
1) L-Aspartate => 4-Phospho-L-aspartate. Reaction R00480 (JX580_07760), as in step 1 of reaction sequence 2.
2) 4-Phospho-L-aspartate => L-Aspartate 4-semialdehyde. Reaction R02291 (JX580_02815), as in step 2 of reaction sequence 2.
3) L-Aspartate 4-semialdehyde => L-Homoserine. Reaction R01773 (JX580_06260), as in step 3 of reaction sequence 7. Alternatively: Reaction R01775 (JX580_06260), as in step 3 of reaction sequence 7.
4) L-Homoserine => O-Succinyl-L-homoserine. Succinyl-CoA + L-Homoserine <=> CoA + O-Succinyl-L-homoserine (R01777, EC 2.3.1.46). Catalysed by homoserine O-acetyltransferase/O-succinyltransferase: JX580_08610.
5) O-Succinyl-L-homoserine => L-Cystathionine. Reaction R03260. No gene is listed for this step.
6) From the product of step 3: L-Homoserine => O-Phospho-L-homoserine. Reaction R01771 (JX580_10655), as in step 4 of reaction sequence 7.
7) O-Phospho-L-homoserine => L-Cystathionine. Reaction R13363. No gene is listed for this step.
8) L-Cystathionine => L-Homocysteine. L-Cystathionine + H2O <=> L-Homocysteine + Ammonia + Pyruvate (R01286, EC 4.4.1.13). Catalysed by cysteine-S-conjugate beta-lyase: JX580_10715.
9) L-Homocysteine => L-Methionine. 5-Methyltetrahydrofolate + L-Homocysteine <=> Tetrahydrofolate + L-Methionine (R00946, EC 2.1.1.13). Catalysed by 5-methyltetrahydrofolate--homocysteine methyltransferase: metH (JX580_00315). Alternatively: 5-Methyltetrahydropteroyltri-L-glutamate + L-Homocysteine <=> Tetrahydropteroyltri-L-glutamate + L-Methionine (R04405, EC 2.1.1.14). Catalysed by 5-methyltetrahydropteroyltriglutamate--homocysteine methyltransferase: metE (JX580_09670).

Reaction sequence 13 (genes listed for only part of it):
1) D-Fructose 6-phosphate + D-Glyceraldehyde 3-phosphate <=> D-Erythrose 4-phosphate + D-Xylulose 5-phosphate (R01067, EC 2.2.1.1). Catalysed by transketolase: tkt (JX580_00665).
2) D-Erythrose 4-phosphate + D-Fructose 6-phosphate <=> Sedoheptulose 7-phosphate + D-Glyceraldehyde 3-phosphate. Reaction R08575. No gene is listed for this step.
3) Sedoheptulose 7-phosphate + D-Glyceraldehyde 3-phosphate <=> D-Ribose 5-phosphate + D-Xylulose 5-phosphate (R01641, EC 2.2.1.1). Catalysed by transketolase: tkt.
4) D-Xylulose 5-phosphate <=> D-Ribulose 5-phosphate. D-Ribulose 5-phosphate <=> D-Xylulose 5-phosphate (R01529, EC 5.1.3.1). Catalysed by ribulose-phosphate 3-epimerase: rpe (JX580_10265).
5) D-Ribulose 5-phosphate <=> D-Ribose 5-phosphate. D-Ribose 5-phosphate <=> D-Ribulose 5-phosphate (R01056, EC 5.3.1.6). Catalysed by ribose 5-phosphate isomerase A: rpiA (JX580_01960).

Reaction sequence 14 (genes listed for only part of it):
1) Pyruvate => (R)-2-Methylmalate. Reaction R07399. No gene is listed for this step.
2) (R)-2-Methylmalate => 2-Methylmaleate. (R)-2-Methylmalate <=> 2-Methylmaleate + H2O (R03896, EC 4.2.1.35). Catalysed by 3-isopropylmalate/(R)-2-methylmalate dehydratase large subunit: leuC (JX580_02790); 3-isopropylmalate/(R)-2-methylmalate dehydratase small subunit: leuD (JX580_02795).
3) 2-Methylmaleate => D-erythro-3-Methylmalate. 2-Methylmaleate + H2O <=> D-erythro-3-Methylmalate (R03898, EC 4.2.1.35). Catalysed by 3-isopropylmalate/(R)-2-methylmalate dehydratase large subunit: leuC; 3-isopropylmalate/(R)-2-methylmalate dehydratase small subunit: leuD.
4) D-erythro-3-Methylmalate => 2-Oxobutanoate. 2-Oxobutanoate + CO2 + NADH + H+ <=> D-erythro-3-Methylmalate + NAD+ (R00994, EC 1.1.1.85). Catalysed by 3-isopropylmalate dehydrogenase: leuB (JX580_02800).

Reaction sequence 15 (genes listed for only part of it):
1) L-Methionine => S-Adenosyl-L-methionine. Orthophosphate + Diphosphate + S-Adenosyl-L-methionine <=> ATP + L-Methionine + H2O (R00177, EC 2.5.1.6). Catalysed by S-adenosylmethionine synthetase: JX580_01795.
2) S-Adenosyl-L-methionine => S-Adenosyl-L-homocysteine. Reaction R10404. No gene is listed for this step.
3) S-Adenosyl-L-homocysteine => S-Ribosyl-L-homocysteine. S-Adenosyl-L-homocysteine + H2O <=> S-Ribosyl-L-homocysteine + Adenine (R00194, EC 3.2.2.9). Catalysed by adenosylhomocysteine nucleosidase: mtnN (JX580_10765).
4) S-Ribosyl-L-homocysteine => L-Homocysteine. S-Ribosyl-L-homocysteine <=> (S)-4,5-Dihydroxypentane-2,3-dione + L-Homocysteine (R01291, EC 4.4.1.21). Catalysed by S-ribosylhomocysteine lyase: luxS (JX580_10760).
5) L-Homocysteine => L-Cystathionine. Reaction R10305. No gene is listed for this step.
6) L-Cystathionine => L-Cysteine. Reaction R01001. No gene is listed for this step.

Reaction sequence 16 (genes listed for only part of it):
1) 3-Phospho-D-glycerate <=> 3-Phosphonooxypyruvate. Reaction R01513. No gene is listed for this step.
2) 3-Phosphonooxypyruvate <=> O-Phospho-L-serine. O-Phospho-L-serine + 2-Oxoglutarate <=> 3-Phosphonooxypyruvate + L-Glutamate (R04173, EC 2.6.1.52). Catalysed by phosphoserine aminotransferase: serC (JX580_04255).
3) O-Phospho-L-serine => L-Serine. O-Phospho-L-serine + H2O <=> L-Serine + Orthophosphate (R00582, EC 3.1.3.3). Catalysed by phosphoserine phosphatase: serB (JX580_03660).

Reaction sequence 17 (genes listed for only part of it):
1) Chorismate <=> Prephenate (R01715, EC 5.4.99.5). Catalysed by chorismate mutase / prephenate dehydratase: pheA (JX580_04260).
2) Prephenate => L-Arogenate. Reaction R01731. No gene is listed for this step.
3) L-Arogenate => L-Tyrosine. L-Arogenate + NAD+ <=> L-Tyrosine + CO2 + NADH + H+ (R00732, EC 1.3.1.43). Catalysed by cyclohexadieny/prephenate dehydrogenase / 3-phosphoshikimate 1-carboxyvinyltransferase: aroA.

Reaction sequence 18 (genes listed for only part of it):
1) D-Ribulose 5-phosphate + Formaldehyde <=> D-arabino-Hex-3-ulose 6-phosphate. Reaction R05338. No gene is listed for this step.
2) D-arabino-Hex-3-ulose 6-phosphate <=> D-Fructose 6-phosphate. Reaction R05339. No gene is listed for this step.
3) D-Fructose 6-phosphate <=> D-Fructose 1,6-bisphosphate. ATP + D-Fructose 6-phosphate <=> ADP + D-Fructose 1,6-bisphosphate (R00756, EC 2.7.1.11). Catalysed by ATP-dependent phosphofructokinase / diphosphate-dependent phosphofructokinase: JX580_02005.
4) D-Fructose 1,6-bisphosphate <=> D-Glyceraldehyde 3-phosphate. D-Fructose 1,6-bisphosphate <=> Glycerone phosphate + D-Glyceraldehyde 3-phosphate (R01068, EC 4.1.2.13). Catalysed by fructose-bisphosphate aldolase, class II: JX580_00685.

Further reactions:
L-Threonine => 2-Oxobutanoate. L-Threonine <=> 2-Oxobutanoate + Ammonia (R00996, EC 4.3.1.19). Catalysed by threonine dehydratase: ilvA (JX580_02990).
Prephenate => Phenylpyruvate. Prephenate <=> Phenylpyruvate + H2O + CO2 (R01373, EC 4.2.1.51). Catalysed by chorismate mutase / prephenate dehydratase: pheA.
Phenylpyruvate => L-Phenylalanine. L-Phenylalanine + 2-Oxoglutarate <=> Phenylpyruvate + L-Glutamate (R00694, EC 2.6.1.1, 2.6.1.9). Catalysed by aspartate aminotransferase: JX580_02165; histidinol-phosphate aminotransferase: JX580_03320, JX580_04265.
Prephenate => 3-(4-Hydroxyphenyl)pyruvate. Prephenate + NAD+ <=> 3-(4-Hydroxyphenyl)pyruvate + CO2 + NADH + H+ (R01728, EC 1.3.1.12). Catalysed by cyclohexadieny/prephenate dehydrogenase / 3-phosphoshikimate 1-carboxyvinyltransferase: aroA.
3-(4-Hydroxyphenyl)pyruvate => L-Tyrosine. L-Tyrosine + 2-Oxoglutarate <=> 3-(4-Hydroxyphenyl)pyruvate + L-Glutamate (R00734, EC 2.6.1.1, 2.6.1.9). Catalysed by aspartate aminotransferase: JX580_02165; histidinol-phosphate aminotransferase: JX580_03320, JX580_04265.
L-Arogenate => L-Phenylalanine. L-Arogenate <=> L-Phenylalanine + H2O + CO2 (R00691, EC 4.2.1.51). Catalysed by chorismate mutase / prephenate dehydratase: pheA.
L-Serine => O-Acetyl-L-serine. L-Serine + Acetyl-CoA <=> O-Acetyl-L-serine + CoA (R00586, EC 2.3.1.30). Catalysed by serine O-acetyltransferase: cysE (JX580_09100).
D-Ribose 5-phosphate => 5-Phospho-alpha-D-ribose 1-diphosphate. ATP + D-Ribose 5-phosphate <=> AMP + 5-Phospho-alpha-D-ribose 1-diphosphate (R01049, EC 2.7.6.1). Catalysed by ribose-phosphate pyrophosphokinase: JX580_02395.
L-Aspartate 4-semialdehyde => L-2,4-Diaminobutanoate. L-Glutamate + L-Aspartate 4-semialdehyde <=> 2-Oxoglutarate + L-2,4-Diaminobutanoate (R06977, EC 2.6.1.76). Catalysed by diaminobutyrate-2-oxoglutarate transaminase: ectB (JX580_06310).
3-Methyl-2-oxobutanoic acid => alpha-Isopropylmalate. alpha-Isopropylmalate + CoA <=> Acetyl-CoA + 3-Methyl-2-oxobutanoic acid + H2O (R01213, EC 2.3.3.13). Catalysed by 2-isopropylmalate synthase: JX580_09125.
alpha-Isopropylmalate => (2R,3S)-3-Isopropylmalate. (2R,3S)-3-Isopropylmalate <=> alpha-Isopropylmalate (R10170, EC 4.2.1.33). Catalysed by 3-isopropylmalate/(R)-2-methylmalate dehydratase large subunit: leuC; 3-isopropylmalate/(R)-2-methylmalate dehydratase small subunit: leuD.
(2R,3S)-3-Isopropylmalate => 4-Methyl-2-oxopentanoate. (2R,3S)-3-Isopropylmalate + NAD+ <=> 4-Methyl-2-oxopentanoate + CO2 + NADH + H+ (R10052, EC 1.1.1.85). Catalysed by 3-isopropylmalate dehydrogenase: leuB.
L-Aspartate <=> Oxaloacetate. L-Aspartate + 2-Oxoglutarate <=> Oxaloacetate + L-Glutamate (R00355, EC 2.6.1.1). Catalysed by aspartate aminotransferase: JX580_02165.
L-Aspartate => L-Asparagine. ATP + L-Aspartate + L-Glutamine + H2O <=> AMP + Diphosphate + L-Asparagine + L-Glutamate (R00578, EC 6.3.5.4). Catalysed by asparagine synthase (glutamine-hydrolysing): JX580_09205.
L-Glutamate => L-Glutamine. ATP + L-Glutamate + Ammonia <=> ADP + Orthophosphate + L-Glutamine (R00253, EC 6.3.1.2). Catalysed by glutamine synthetase: glnA (JX580_07620).
L-Glutamine => L-Glutamate. 2 L-Glutamate + NADP+ <=> L-Glutamine + 2-Oxoglutarate + NADPH + H+ (R00114, EC 1.4.1.13). Catalysed by glutamate synthase (NADPH) large chain: gltB (JX580_01075); glutamate synthase (NADPH) small chain: JX580_01070.
Glycine <=> L-Serine. 5,10-Methylenetetrahydrofolate + Glycine + H2O <=> Tetrahydrofolate + L-Serine (R00945, EC 2.1.2.1). Catalysed by glycine hydroxymethyltransferase: JX580_07265.
L-Serine => Pyruvate. L-Serine <=> Pyruvate + Ammonia (R00220, EC 4.3.1.19). Catalysed by threonine dehydratase: ilvA.
(S)-1-Pyrroline-5-carboxylate => L-Proline. L-Proline + NAD+ <=> (S)-1-Pyrroline-5-carboxylate + NADH + H+ (R01248, EC 1.5.1.2). Catalysed by pyrroline-5-carboxylate reductase: JX580_08600.
O-Acetyl-L-serine => S-Sulfo-L-cysteine. O-Acetyl-L-serine + Thiosulfate <=> S-Sulfo-L-cysteine + Acetate (R03132, EC 2.5.1.144). Catalysed by S-sulfo-L-cysteine synthase (O-acetyl-L-serine-dependent): cysM (JX580_05585).
L-Histidinol => L-Histidine. L-Histidinol + 2 NAD+ + H2O <=> L-Histidine + 2 NADH + 2 H+ (R01158, EC 1.1.1.23). Catalysed by histidinol dehydrogenase: hisD.
L-Leucine <=> 4-Methyl-2-oxopentanoate. L-Leucine + 2-Oxoglutarate <=> 4-Methyl-2-oxopentanoate + L-Glutamate (R01090, EC 2.6.1.42). Catalysed by branched-chain amino acid aminotransferase: JX580_01975.

Name of this pathway: Biosynthesis of amino acids - Thiomicrospira microaerophila
KEGG pathway tmh01230
Class: Pathway map

Modules complete in this genome:
Valine/isoleucine biosynthesis, pyruvate => valine / 2-oxobutanoate => isoleucine (M00019)
Shikimate pathway, phosphoenolpyruvate + erythrose-4P => chorismate (M00022)
Tryptophan biosynthesis, chorismate => tryptophan (M00023)
Histidine biosynthesis, PRPP => histidine (M00026)
Ornithine biosynthesis, glutamate => ornithine (M00028)
Ectoine biosynthesis, aspartate => ectoine (M00033)
Citrate cycle, first carbon oxidation, oxaloacetate => 2-oxoglutarate (M00010)
Glycolysis, core module involving three-carbon compounds (M00002)
PRPP biosynthesis, ribose-5P => PRPP (M00005)
Proline biosynthesis, glutamate => proline (M00015)
Lysine biosynthesis, succinyl-DAP pathway, aspartate => lysine (M00016)
Threonine biosynthesis, aspartate => homoserine => threonine (M00018)
Isoleucine biosynthesis, threonine => 2-oxobutanoate => isoleucine (M00570)
Leucine biosynthesis, 2-oxoisovalerate => 2-oxoisocaproate (M00432)
Arginine biosynthesis, ornithine => arginine (M00844)
